iPicre1230 (pnnl/p_celeri_GEM): Fatty acid metabolism (part 3 of 10)
Organism: an organism or community that the file does not name
2265 reactions and 159 genes.

- H+ + NADPH + (15Z)-12-Oxophyto-10,15-dienoate => NADP+ + 8-[(1R,2R)-3-Oxo-2-{(Z)-pent-2-enyl}cyclopentyl]octanoate in the cytosol. 12-oxophytodienoic acid reductase, encoded by Pren_g07726.
- ATP + CoA + 8-[(1R,2R)-3-Oxo-2-{(Z)-pent-2-enyl}cyclopentyl]octanoate => AMP + OPC8-CoA + Diphosphate in the cytosol. OPC-8:0 CoA ligase, encoded by Pren_g09815 or Pren_g06104 or Pren_g07554 or Pren_g08022 or Pren_g02281 or Pren_g03349 or Pren_g03297 or Pren_g02750.
- FAD + OPC8-CoA => FADH2 + trans-2-Enoyl-OPC8-CoA in the cytosol. OPC-8:0 CoA:oxygen 2-oxidoreductase, encoded by Pren_g01389 or Pren_g02340 or Pren_g08709 or Pren_g02700 or Pren_g01389 or Pren_g02340 or Pren_g02008 or Pren_g01389 or Pren_g02340 or Pren_g08709 or Pren_g02700 or Pren_g01389 or Pren_g02340 or Pren_g08709 or Pren_g02700 or Pren_g01389 or Pren_g02340 or Pren_g08709 or Pren_g02700 or Pren_g02177.
- H2O + trans-2-Enoyl-OPC8-CoA => 3-Hydroxy-OPC8-CoA in the cytosol. trans-2-enoyl-OPC-8:0 CoA hydratase, encoded by Pren_g10801 or Pren_g03572.
- NAD+ + 3-Hydroxy-OPC8-CoA => H+ + NADH + 3-Oxo-OPC8-CoA in the cytosol. 3-hydroxy-OPC-8:0 CoA dehydrogenase, encoded by Pren_g10801 or Pren_g03572.
- CoA + 3-Oxo-OPC8-CoA => Acetyl-CoA + OPC6-CoA in the cytosol. OPC-6:0 CoA:acetyl-CoA acyltransferase, encoded by Pren_g02081.
- Acetyl-CoA + Butanoyl-CoA <=> 3-Oxohexanoyl-CoA + CoA in the cytosol. acetyl-CoA C-acyltransferase (C6:0), encoded by Pren_g02081.
- 3-Oxohexanoyl-CoA + NADH <=> (S)-3-Hydroxyhexanoyl-CoA + NAD+ in the cytosol. 3-hydroxyacyl-CoA dehydrogenase (C6:0), encoded by Pren_g10801 or Pren_g03572 or Pren_g10801.
- Acetyl-CoA + Octanoyl-CoA (n-C8:0CoA) <=> 3-Oxodecanoyl-CoA + CoA in the cytosol. acetyl-CoA C-acyltransferase (C10:0), encoded by Pren_g02081.
- 3-Oxodecanoyl-CoA + NADH <=> (S)-3-Hydroxydecanoyl-CoA + NAD+ in the cytosol. 3-hydroxyacyl-CoA dehydrogenase (C10:0), encoded by Pren_g10801 or Pren_g03572 or Pren_g10801.
- (S)-3-Hydroxydecanoyl-CoA <=> trans-Dec-2-enoyl-CoA + H2O in the cytosol. enoyl-CoA hydratase (C10:0), encoded by Pren_g06451 or Pren_g03572.
- Acetyl-CoA + Decanoyl-CoA (n-C10:0CoA) <=> 3-Oxododecanoyl-CoA + CoA in the cytosol. acetyl-CoA C-acyltransferase (C12:0), encoded by Pren_g02081.
- 3-Oxododecanoyl-CoA + NADH <=> (S)-3-Hydroxydodecanoyl-CoA + NAD+ in the cytosol. 3-hydroxyacyl-CoA dehydrogenase (C12:0) (EC 1.1.1.211, 1.1.1.35), encoded by Pren_g10801 or Pren_g03572 or Pren_g10801.
- FAD + OPC6-CoA => FADH2 + trans-2-Enoyl-OPC6-CoA in the cytosol. OPC-6:0 CoA:oxygen 2-oxidoreductase, encoded by Pren_g01389 or Pren_g02340 or Pren_g08709 or Pren_g02700 or Pren_g01389 or Pren_g02340 or Pren_g02008 or Pren_g01389 or Pren_g02340 or Pren_g08709 or Pren_g02700 or Pren_g01389 or Pren_g02340 or Pren_g08709 or Pren_g02700 or Pren_g01389 or Pren_g02340 or Pren_g08709 or Pren_g02700 or Pren_g02177.
- H2O + trans-2-Enoyl-OPC6-CoA => 3-Hydroxy-OPC6-CoA in the cytosol. trans-2-enoyl-OPC-6:0 CoA hydratase, encoded by Pren_g10801 or Pren_g03572.
- NAD+ + 3-Hydroxy-OPC6-CoA => H+ + NADH + 3-Oxo-OPC6-CoA in the cytosol. 3-hydroxy-OPC-6:0 CoA dehydrogenase, encoded by Pren_g10801 or Pren_g03572.
- CoA + 3-Oxo-OPC6-CoA => Acetyl-CoA + OPC4-CoA in the cytosol. OPC-4:0 CoA:acetyl-CoA acyltransferase, encoded by Pren_g02081.
- FAD + OPC4-CoA => FADH2 + trans-2-Enoyl-OPC4-CoA in the cytosol. OPC-4:0 CoA:oxygen 2-oxidoreductase, encoded by Pren_g01389 or Pren_g02340 or Pren_g08709 or Pren_g02700 or Pren_g01389 or Pren_g02340 or Pren_g02008 or Pren_g01389 or Pren_g02340 or Pren_g08709 or Pren_g02700 or Pren_g01389 or Pren_g02340 or Pren_g08709 or Pren_g02700 or Pren_g01389 or Pren_g02340 or Pren_g08709 or Pren_g02700 or Pren_g02177.
- H2O + trans-2-Enoyl-OPC4-CoA => 3-Hydroxy-OPC4-CoA in the cytosol. trans-2-enoyl-OPC-4:0 CoA hydratase, encoded by Pren_g10801 or Pren_g03572.
- NAD+ + 3-Hydroxy-OPC4-CoA => H+ + NADH + 3-Oxo-OPC4-CoA in the cytosol. 3-hydroxy-OPC-4:0 CoA dehydrogenase, encoded by Pren_g10801 or Pren_g03572.
- CoA + 3-Oxo-OPC4-CoA => Acetyl-CoA + (+)-7-Isojasmonic acid CoA in the cytosol. (+)-7-isojasmonic acid CoA:acetyl-CoA acyltransferase, encoded by Pren_g02081.
- H2O + (+)-7-Isojasmonic acid CoA => CoA + (+)-7-Isojasmonic acid in the cytosol. (+)-7-isojasmonic acid synthesis, no gene assigned.
- (+)-7-Isojasmonic acid => (-)-Jasmonic acid in the cytosol. (-)-Jasmonic acid isomerase, no gene assigned.
- alpha-Linolenic acid, C18:3, n-3 [cytosol] <=> alpha-Linolenic acid, C18:3, n-3 [chloroplast]. AC1839Z12Z15Z_TrH, no gene assigned.
- ATP + CoA + alpha-Linolenic acid, C18:3, n-3 => AMP + alpha-Linolenoyl-CoA + Diphosphate in the chloroplast. AC1839Z12Z15Z_OXIDATION, encoded by Pren_g02054 or Pren_g01346.
- 1-hexadecanoyl-sn-glycerol 3-phosphate + alpha-Linolenoyl-CoA => 12dgr1601839Z12Z15Zg3p + CoA in the chloroplast. 12dgr1601839Z12Z15Zg3p_ACYLTRANSFERASE1, encoded by Pren_g04974 or Pren_g07894.
- 12dgr1601839Z12Z15Zg3p + H2O => 12dgr1601839Z12Z15Z + Phosphate in the chloroplast. 12dgr1601839Z12Z15Z_PHOSPHATIDATEPHOSPHATASE1, encoded by Pren_g08380.
- 12dgr1601839Z12Z15Z + UDP-galactose => 2 H+ + mgdg1601839Z12Z15Z + UDP in the chloroplast. MGDG1601839Z12Z15Z_SYN, encoded by Pren_g00737.
- mgdg1601839Z12Z15Z + UDP-galactose => dgdg1601839Z12Z15Z + UDP in the chloroplast. DGDG1601839Z12Z15Z_SYN, encoded by Pren_g05426 or Pren_g06195 or Pren_g10304 or Pren_g11310.
- dgdg1601839Z12Z15Z + 2 H2O => dggl + 2 H+ + Hexadecanoate (n-C16:0) + alpha-Linolenic acid, C18:3, n-3 in the chloroplast. MGDG1601839Z12Z15Z, encoded by Pren_g05426 or Pren_g06195 or Pren_g10304 or Pren_g11310.
- dggl [chloroplast] <=> dggl [cytosol]. DGGL_TC, no gene assigned.
- acyl carrier protein + ATP + Hexadecanoate (n-C16:0) => AMP + Palmitoyl-ACP (n-C16:0ACP) + Diphosphate in the chloroplast. long-chain-fatty-acid-[acyl-carrier-protein] ligase (16:0) (EC 6.2.1.20), encoded by Pren_g07980 and Pren_g00990.
- Malonyl-[acyl-carrier protein] + Palmitoyl-ACP (n-C16:0ACP) => 3-Oxooctadecanoyl-[acyl-carrier protein] + acyl carrier protein + CO2 in the chloroplast. 3-oxoacyl-[acyl-carrier-protein] synthase (n-C18:0) (EC 2.3.1.41), encoded by Pren_g02033 or Pren_g02504 or Pren_g03063 or Pren_g02504 or Pren_g00894 or Pren_g02033 or Pren_g02504 or Pren_g03063 or Pren_g02504 or Pren_g00894 or Pren_g02033 or Pren_g02504 or Pren_g03063 or Pren_g02504 or Pren_g00894.
- 3-Oxooctadecanoyl-[acyl-carrier protein] + NADPH <=> (R)-3-Hydroxyoctadecanoyl-[acyl-carrier protein] + NADP+ in the chloroplast. 3-oxoacyl-[acyl-carrier-protein] reductase (n-C18:0) (EC 1.1.1.100), encoded by Pren_g04811 or Pren_g07736 or Pren_g10072 or Pren_g04811 or Pren_g07736 or Pren_g02111 or Pren_g01196 or Pren_g06811 or Pren_g03774 or Pren_g11720.
- (R)-3-Hydroxyoctadecanoyl-[acyl-carrier protein] <=> H2O + trans-octadec-2-enoyl-[acyl-carrier protein] in the chloroplast. 3-hydroxyacyl-[acyl-carrier-protein] dehydratase (n-C18:0) (EC 2.3.1.-, 4.2.1.-, 4.2.1.61), encoded by Pren_g07778.
- NADH + trans-octadec-2-enoyl-[acyl-carrier protein] <=> NAD+ + Octadecanoyl-ACP (n-C18:0ACP) in the chloroplast. enoyl-[acyl-carrier-protein] reductase (NADH) (n-C18:0) (EC 1.3.1.9), encoded by Pren_g07072.
- 2 Reduced ferredoxin + 2 H+ + O2 + Octadecanoyl-ACP (n-C18:0ACP) => 2 Oxidized ferredoxin + 2 H2O + cis-octadec-9-enoyl-[acyl-carrier protein] ((9Z)-n-C18:1) in the chloroplast. stearoyl-[acyl-carrier-protein] delta9-desaturase ((9Z)-n-C18:1), encoded by Pren_g04655 or Pren_g04655.
- H2O + cis-octadec-9-enoyl-[acyl-carrier protein] ((9Z)-n-C18:1) => acyl carrier protein + octadecenoate (18:1(9Z)) in the chloroplast. oleoyl-[acyl-carrier-protein] hydrolase ((9Z)-n-C18:1), encoded by Pren_g03354.
- Acetyl-CoA + acyl carrier protein => Acetyl-ACP + CoA in the chloroplast. beta-ketoacyl-acyl-carrier-protein synthase III (EC 2.3.1.-, 2.3.1.179, 2.3.1.180), encoded by Pren_g11197.
- Acetyl-ACP + Malonyl-[acyl-carrier protein] => acyl carrier protein + Acetoacetyl-ACP + CO2 in the chloroplast. beta-ketoacyl-ACP_synthase (EC 2.3.1.-, 2.3.1.179, 2.3.1.180), encoded by Pren_g02033 or Pren_g02504 or Pren_g03063 or Pren_g02504 or Pren_g00894 or Pren_g02033 or Pren_g02504 or Pren_g03063 or Pren_g02504 or Pren_g00894 or Pren_g02033 or Pren_g02504 or Pren_g03063 or Pren_g02504 or Pren_g00894.
- acyl carrier protein + Malonyl-CoA <=> CoA + Malonyl-[acyl-carrier protein] in the chloroplast. malonyl-CoA:[acyl-carrier-protein]_S-malonyltransferase (EC 2.3.1.-, 2.3.1.0, 2.3.1.39), encoded by Pren_g05817 or Pren_g07459 or Pren_g05817 or Pren_g07459.
- Malonyl-[acyl-carrier protein] + Octanoyl-ACP (n-C8:0ACP) => 3-Oxodecanoyl-[acyl-carrier protein] + acyl carrier protein + CO2 in the chloroplast. 3-oxoacyl-[acyl-carrier-protein] synthase (n-C10:0) (EC 2.3.1.86), encoded by Pren_g02033 or Pren_g02504 or Pren_g03063 or Pren_g02504 or Pren_g00894 or Pren_g02033 or Pren_g02504 or Pren_g03063 or Pren_g02504 or Pren_g00894 or Pren_g02033 or Pren_g02504 or Pren_g03063 or Pren_g02504 or Pren_g00894.
- 3-Oxodecanoyl-[acyl-carrier protein] + NADPH <=> (R)-3-Hydroxydecanoyl-[acyl-carrier protein] + NADP+ in the chloroplast. 3-oxoacyl-[acyl-carrier-protein] reductase (n-C10:0) (EC 1.1.1.100, 2.3.1.-, 2.3.1.85), encoded by Pren_g04811 or Pren_g07736 or Pren_g10072 or Pren_g04811 or Pren_g07736 or Pren_g02111 or Pren_g01196 or Pren_g06811 or Pren_g03774 or Pren_g11720.
- (R)-3-Hydroxydecanoyl-[acyl-carrier protein] <=> H2O + trans-Dec-2-enoyl-[acyl-carrier protein] in the chloroplast. 3-hydroxyacyl-[acyl-carrier-protein] dehydratase (n-C10:0) (EC 2.3.1.-, 2.3.1.85, 2.3.1.86), encoded by Pren_g07778.
- NADH + trans-Dec-2-enoyl-[acyl-carrier protein] <=> Decanoyl-ACP (n-C10:0ACP) + NAD+ in the chloroplast. enoyl-[acyl-carrier-protein] reductase (NADH) (n-C10:0) (EC 2.3.1.-), encoded by Pren_g07072.
- Decanoyl-ACP (n-C10:0ACP) + Malonyl-[acyl-carrier protein] => 3-Oxododecanoyl-[acyl-carrier protein] + acyl carrier protein + CO2 in the chloroplast. 3-oxoacyl-[acyl-carrier-protein] synthase (n-C12:0) (EC 2.3.1.86), encoded by Pren_g02033 or Pren_g02504 or Pren_g03063 or Pren_g02504 or Pren_g00894 or Pren_g02033 or Pren_g02504 or Pren_g03063 or Pren_g02504 or Pren_g00894 or Pren_g02033 or Pren_g02504 or Pren_g03063 or Pren_g02504 or Pren_g00894.
- 3-Oxododecanoyl-[acyl-carrier protein] + NADPH <=> (R)-3-Hydroxydodecanoyl-[acyl-carrier protein] + NADP+ in the chloroplast. 3-oxoacyl-[acyl-carrier-protein] reductase (n-C12:0) (EC 1.1.1.100, 2.3.1.-, 2.3.1.85), encoded by Pren_g04811 or Pren_g07736 or Pren_g10072 or Pren_g04811 or Pren_g07736 or Pren_g02111 or Pren_g01196 or Pren_g06811 or Pren_g03774 or Pren_g11720.
- (R)-3-Hydroxydodecanoyl-[acyl-carrier protein] <=> H2O + trans-Dodec-2-enoyl-[acyl-carrier protein] in the chloroplast. 3-hydroxyacyl-[acyl-carrier-protein] dehydratase (n-C12:0) (EC 2.3.1.-, 2.3.1.85, 2.3.1.86), encoded by Pren_g07778.
- NADH + trans-Dodec-2-enoyl-[acyl-carrier protein] <=> Dodecanoyl-ACP (n-C12:0ACP) + NAD+ in the chloroplast. enoyl-[acyl-carrier-protein] reductase (NADH) (n-C12:0) (EC 2.3.1.-), encoded by Pren_g07072.
- Dodecanoyl-ACP (n-C12:0ACP) + Malonyl-[acyl-carrier protein] => 3-Oxotetradecanoyl-[acyl-carrier protein] + acyl carrier protein + CO2 in the chloroplast. 3-oxoacyl-[acyl-carrier-protein] synthase (n-C14:0) (EC 2.3.1.86), encoded by Pren_g02033 or Pren_g02504 or Pren_g03063 or Pren_g02504 or Pren_g00894 or Pren_g02033 or Pren_g02504 or Pren_g03063 or Pren_g02504 or Pren_g00894 or Pren_g02033 or Pren_g02504 or Pren_g03063 or Pren_g02504 or Pren_g00894.
- 3-Oxotetradecanoyl-[acyl-carrier protein] + NADPH <=> (R)-3-Hydroxytetradecanoyl-[acyl-carrier protein] + NADP+ in the chloroplast. 3-oxoacyl-[acyl-carrier-protein] reductase (n-C14:0) (EC 1.1.1.100, 2.3.1.-, 2.3.1.85), encoded by Pren_g04811 or Pren_g07736 or Pren_g10072 or Pren_g04811 or Pren_g07736 or Pren_g02111 or Pren_g01196 or Pren_g06811 or Pren_g03774 or Pren_g11720.
- (R)-3-Hydroxytetradecanoyl-[acyl-carrier protein] <=> H2O + trans-Tetradec-2-enoyl-[acyl-carrier protein] in the chloroplast. 3-hydroxyacyl-[acyl-carrier-protein] dehydratase (n-C14:0) (EC 2.3.1.-, 2.3.1.85, 2.3.1.86), encoded by Pren_g07778.
- NADH + trans-Tetradec-2-enoyl-[acyl-carrier protein] <=> Myristoyl-ACP (n-C14:0ACP) + NAD+ in the chloroplast. enoyl-[acyl-carrier-protein] reductase (NADH) (n-C14:0) (EC 2.3.1.-), encoded by Pren_g07072.
- Malonyl-[acyl-carrier protein] + Myristoyl-ACP (n-C14:0ACP) => 3-Oxohexadecanoyl-[acyl-carrier protein] + acyl carrier protein + CO2 in the chloroplast. 3-oxoacyl-[acyl-carrier-protein] synthase (n-C16:0) (EC 2.3.1.86), encoded by Pren_g02033 or Pren_g02504 or Pren_g03063 or Pren_g02504 or Pren_g00894 or Pren_g02033 or Pren_g02504 or Pren_g03063 or Pren_g02504 or Pren_g00894 or Pren_g02033 or Pren_g02504 or Pren_g03063 or Pren_g02504 or Pren_g00894.
- 3-Oxohexadecanoyl-[acyl-carrier protein] + NADPH <=> R-3-hydroxypalmitoyl-[acyl-carrier protein] + NADP+ in the chloroplast. 3-oxoacyl-[acyl-carrier-protein] reductase (n-C16:0) (EC 1.1.1.100, 2.3.1.-, 2.3.1.85), encoded by Pren_g04811 or Pren_g07736 or Pren_g10072 or Pren_g04811 or Pren_g07736 or Pren_g02111 or Pren_g01196 or Pren_g06811 or Pren_g03774 or Pren_g11720.
- R-3-hydroxypalmitoyl-[acyl-carrier protein] <=> H2O + trans-Hexadec-2-enoyl-[acyl-carrier protein] in the chloroplast. 3-hydroxyacyl-[acyl-carrier-protein] dehydratase (n-C16:0) (EC 2.3.1.-, 2.3.1.85, 2.3.1.86), encoded by Pren_g07778.
- NADH + trans-Hexadec-2-enoyl-[acyl-carrier protein] <=> NAD+ + Palmitoyl-ACP (n-C16:0ACP) in the chloroplast. enoyl-[acyl-carrier-protein] reductase (NADH) (n-C16:0) (EC 1.3.1.9), encoded by Pren_g07072.
- 2 Reduced ferredoxin + 2 H+ + O2 + Palmitoyl-ACP (n-C16:0ACP) => 2 Oxidized ferredoxin + 2 H2O + cis-hexadec-9-enoyl-[acyl-carrier protein] ((9Z)-n-C16:1) in the chloroplast. acyl-[acyl-carrier-protein] delta9-desaturase ((9Z)-n-C16:1), encoded by Pren_g04655 or Pren_g04655.
- cis-hexadec-9-enoyl-[acyl-carrier protein] ((9Z)-n-C16:1) + Malonyl-[acyl-carrier protein] => 3-oxo-cis-vacc-11-enoyl-[acyl-carrier protein] + acyl carrier protein + CO2 in the chloroplast. 3-oxoacyl-[acyl-carrier-protein] synthase ((11Z)-n-C18:1) (EC 2.3.1.179), encoded by Pren_g02033 or Pren_g02504 or Pren_g03063 or Pren_g02504 or Pren_g00894 or Pren_g02033 or Pren_g02504 or Pren_g03063 or Pren_g02504 or Pren_g00894 or Pren_g02033 or Pren_g02504 or Pren_g03063 or Pren_g02504 or Pren_g00894.
- 3-oxo-cis-vacc-11-enoyl-[acyl-carrier protein] + NADPH => (R)-3-hydroxy-cis-vacc-11-enoyl-[acyl-carrier protein] + NADP+ in the chloroplast. 3-oxoacyl-[acyl-carrier-protein] reductase ((11Z)-n-C18:1) (EC 1.1.1.100), encoded by Pren_g04811 or Pren_g07736 or Pren_g10072 or Pren_g04811 or Pren_g07736 or Pren_g02111 or Pren_g01196 or Pren_g06811 or Pren_g03774 or Pren_g11720.
- (R)-3-hydroxy-cis-vacc-11-enoyl-[acyl-carrier protein] => H2O + trans-3-cis-11-vacceoyl-[acyl-carrier protein] in the chloroplast. 3-hydroxyacyl-[acyl-carrier-protein] dehydratase ((11Z)-n-C18:1) (EC 4.2.1.61), encoded by Pren_g07778.
- NADH + trans-3-cis-11-vacceoyl-[acyl-carrier protein] <=> NAD+ + cis-octadec-11-enoyl-[acyl-carrier protein] ((11Z)-n-C18:1) in the chloroplast. enoyl-[acyl-carrier-protein] reductase (NADH) ((11Z)-n-C18:1) (EC 1.3.1.9), encoded by Pren_g07072.
- H2O + cis-octadec-11-enoyl-[acyl-carrier protein] ((11Z)-n-C18:1) => acyl carrier protein + octadecenoate (18:1(11Z)) in the chloroplast. oleoyl-[acyl-carrier-protein] hydrolase ((11Z)-n-C18:1) (EC 3.1.2.14), encoded by Pren_g03354.
- acyl carrier protein + ATP + octadecenoate (18:1(9Z)) => AMP + cis-octadec-9-enoyl-[acyl-carrier protein] ((9Z)-n-C18:1) + Diphosphate in the chloroplast. long-chain-fatty-acid-[acyl-carrier-protein] ligase (18:1(9Z)), encoded by Pren_g07980 and Pren_g00990.
- acyl carrier protein + ATP + tetradecanoate (n-C14:0) => AMP + Myristoyl-ACP (n-C14:0ACP) + Diphosphate in the chloroplast. long-chain-fatty-acid-[acyl-carrier-protein] ligase (14:0) (EC 6.2.1.20), encoded by Pren_g07980 and Pren_g00990.
- H2O + Myristoyl-ACP (n-C14:0ACP) => acyl carrier protein + tetradecanoate (n-C14:0) in the chloroplast. fatty-acyl-ACP hydrolase (n-C14:0) (EC 3.1.2.14), encoded by Pren_g03354.
- acyl carrier protein + ATP + Hexadecenoate (16:1(9Z)) => AMP + cis-hexadec-9-enoyl-[acyl-carrier protein] ((9Z)-n-C16:1) + Diphosphate in the chloroplast. long-chain-fatty-acid-[acyl-carrier-protein] ligase (16:1(9Z)), encoded by Pren_g07980 and Pren_g00990.
- H2O + cis-hexadec-9-enoyl-[acyl-carrier protein] ((9Z)-n-C16:1) => acyl carrier protein + Hexadecenoate (16:1(9Z)) in the chloroplast. fatty-acyl-ACP hydrolase ((9Z)-n-C16:1) (EC 3.1.2.14), encoded by Pren_g03354.
- acyl carrier protein + ATP + octadecenoate (18:1(11Z)) => AMP + cis-octadec-11-enoyl-[acyl-carrier protein] ((11Z)-n-C18:1) + Diphosphate in the chloroplast. long-chain-fatty-acid-[acyl-carrier-protein] ligase (18:1(11Z)), encoded by Pren_g07980 and Pren_g00990.
- NADPH + trans-3-cis-11-vacceoyl-[acyl-carrier protein] <=> NADP+ + cis-octadec-11-enoyl-[acyl-carrier protein] ((11Z)-n-C18:1) in the chloroplast. enoyl-[acyl-carrier-protein] reductase (NADPH) ((11Z)-n-C18:1) (EC 1.3.1.10), encoded by Pren_g08376 or Pren_g07072.
- acyl carrier protein + ATP + octadecanoate (n-C18:0) => AMP + Octadecanoyl-ACP (n-C18:0ACP) + Diphosphate in the chloroplast. long-chain-fatty-acid-[acyl-carrier-protein] ligase (18:0) (EC 6.2.1.20), encoded by Pren_g07980 and Pren_g00990.
- H2O + Octadecanoyl-ACP (n-C18:0ACP) => acyl carrier protein + octadecanoate (n-C18:0) in the chloroplast. fatty-acyl-ACP hydrolase (n-C18:0) (EC 3.1.2.14), encoded by Pren_g03354.
- 2 Reduced ferredoxin [chloroplast] + 2 H+ [cytosol] + O2 [chloroplast] + octadecanoate (n-C18:0) [chloroplast] => ac18112Z [chloroplast] + 2 Oxidized ferredoxin [chloroplast] + 2 H2O [chloroplast]. DESATAC18112Z[h], encoded by Pren_g03010 or Pren_g06808.
- ac18112Z + ATP + CoA => acoa18112Z + AMP + Diphosphate in the chloroplast. AC18112Z_OXIDATION, encoded by Pren_g02054 or Pren_g01346.
- acoa18112Z [cytosol] <=> acoa18112Z [chloroplast]. acoa18112Z_TRANSFERASE1, no gene assigned.
- acoa18112Z + NADH + O2 => acoa18212Z15Z + 2 H2O + NAD+ in the chloroplast. DESAT18212Z15Z, encoded by Pren_g04655 or Pren_g11096 or Pren_g07576.
- acoa18212Z15Z [cytosol] <=> acoa18212Z15Z [chloroplast]. acoa18212Z15Z_TRANSFERASE1, no gene assigned.
- 1-hexadecanoyl-sn-glycerol 3-phosphate + acoa18212Z15Z => CoA + pa16018212Z15Z in the chloroplast. AGPAT16018212Z15Z[h], encoded by Pren_g10940 or Pren_g08887.
- CTP + pa16018212Z15Z => cdp12dgr16018212Z15Z + Diphosphate in the chloroplast. CDPDAGS16018212Z15Z, encoded by Pren_g08380 or Pren_g07068.
- cdp12dgr16018212Z15Z + myo-Inositol => CMP + pail16018212Z15Z in the chloroplast. CDIPT16018212Z15Zh, encoded by Pren_g08380 or Pren_g07068.
- ATP + pail16018212Z15Z => ADP + H+ + pail3p16018212Z15Z in the chloroplast. PAIL3P16018212Z15Z_KINASE, encoded by Pren_g06000 or Pren_g02202.
- H2O + pail3p16018212Z15Z => pail16018212Z15Z + Phosphate in the chloroplast. PAIL16018212Z15Z, encoded by Pren_g07345 or Pren_g08889 or Pren_g08050.
- ATP + pail16018212Z15Z => ADP + H+ + pail4p16018212Z15Z in the chloroplast. PAIL4P16018212Z15Z, encoded by Pren_g05312 and Pren_g05623 and Pren_g04727.
- ATP + pail4p16018212Z15Z => ADP + H+ + pail34p16018212Z15Z in the chloroplast. PAIL34P16018212Z15Z, encoded by Pren_g05312 and Pren_g05623 and Pren_g04727.
- H2O + pail34p16018212Z15Z => pail4p16018212Z15Z + Phosphate in the chloroplast. PAIL34P16018212Z15Z_PHOSPHATASE, encoded by Pren_g06108 or Pren_g10217.
- ATP + pail4p16018212Z15Z => ADP + H+ + pail45p16018212Z15Z in the chloroplast. PAIL45P16018212Z15Z_KINASE, encoded by Pren_g03383 or Pren_g06439.
- H2O + pail45p16018212Z15Z => 12dgr16018212Z15Z + 1D-myo-Inositol 1,4,5-trisphosphate in the chloroplast. 12DGR16018212Z15Z_PI, encoded by Pren_g10621.
- ATP + pail45p16018212Z15Z => ADP + H+ + pail345p16018212Z15Z in the chloroplast. PAIL345P16018212Z15Z, encoded by Pren_g03383 or Pren_g06439.
- H2O + pail345p16018212Z15Z => pail45p16018212Z15Z + Phosphate in the chloroplast. PAIL345P16018212Z15Z_PTEN, encoded by Pren_g06108 or Pren_g10217.
- H2O + pail45p16018212Z15Z => pail5p16018212Z15Z + Phosphate in the chloroplast. PAIL5P16018212Z15Z, encoded by Pren_g06108 or Pren_g10217.
- ATP + pail5p16018212Z15Z => ADP + H+ + pail45p16018212Z15Z in the chloroplast. PAIL45P16018212Z15Z, encoded by Pren_g05312 and Pren_g05623 and Pren_g04727.
- ATP + pail3p16018212Z15Z => ADP + H+ + pail35p16018212Z15Z in the chloroplast. PAIL35P16018212Z15Z, encoded by Pren_g02946 or Pren_g00418.
- H2O + pail35p16018212Z15Z => pail3p16018212Z15Z + Phosphate in the chloroplast. PAIL3P16018212Z15Z, encoded by Pren_g06108 or Pren_g10217.
- H2O + pail35p16018212Z15Z => pail5p16018212Z15Z + Phosphate in the chloroplast. PAIL5P16018212Z15Z_PHOSPHATASE, encoded by Pren_g06108 or Pren_g10217.
- ac18112Z [cytosol] <=> ac18112Z [chloroplast]. AC18112Z_TrH, no gene assigned.
- ac18112Z [chloroplast] + 2 Reduced ferredoxin [chloroplast] + 2 H+ [cytosol] + O2 [chloroplast] => ac18212Z15Z [chloroplast] + 2 Oxidized ferredoxin [chloroplast] + 2 H2O [chloroplast]. DESATAC18212Z15Z[h], encoded by Pren_g05528 or Pren_g11208.
- ac18212Z15Z [chloroplast] + 2 Reduced ferredoxin [chloroplast] + 2 H+ [cytosol] + O2 [chloroplast] => ac18312Z15Z18Z [chloroplast] + 2 Oxidized ferredoxin [chloroplast] + 2 H2O [chloroplast]. DESATAC18312Z15Z18Z[h], encoded by Pren_g03010 or Pren_g06808.
- ac18312Z15Z18Z + ATP + CoA => acoa18312Z15Z18Z + AMP + Diphosphate in the chloroplast. AC18312Z15Z18Z_OXIDATION, encoded by Pren_g02054 or Pren_g01346.
- 1-hexadecanoyl-sn-glycerol 3-phosphate + acoa18312Z15Z18Z => 12dgr16018312Z15Z18Zg3p + CoA in the chloroplast. 12DGR16018312Z15Z18ZG3P_ACYLTRANSFERASE1, encoded by Pren_g04974 or Pren_g07894.
- 12dgr16018312Z15Z18Zg3p + H2O => 12dgr16018312Z15Z18Z + Phosphate in the chloroplast. 12DGR16018312Z15Z18Z_PHOSPHATIDATEPHOSPHATASE1, encoded by Pren_g08380.
- acoa18312Z15Z18Z [chloroplast] <=> acoa18312Z15Z18Z [cytosol]. ACOA18312Z15Z18Z_TrC, no gene assigned.
- 1-hexadecanoyl-sn-glycerol 3-phosphate + acoa18312Z15Z18Z => CoA + pa16018312Z15Z18Z in the chloroplast. AGPAT16018312Z15Z18Z[h], encoded by Pren_g10940 or Pren_g08887.
- CTP + pa16018312Z15Z18Z => cdp12dgr16018312Z15Z18Z + Diphosphate in the chloroplast. CDPDAGS16018312Z15Z18Z, encoded by Pren_g08380 or Pren_g07068.
- cdp12dgr16018312Z15Z18Z + pg16018312Z15Z18Z => clpn16018312Z15Z18Z16018312Z15Z18Z + CMP in the chloroplast. CLPN16018312Z15Z18Z16018312Z15Z18Z_SYN, encoded by Pren_g00209.
- clpn16018312Z15Z18Z16018312Z15Z18Z + H2O => pa16018312Z15Z18Z + pg16018312Z15Z18Z in the chloroplast. CLPN16018312Z15Z18Z16018312Z15Z18ZHYDROLASE, encoded by Pren_g05329 or Pren_g11409.
- cdp12dgr16018312Z15Z18Z + Glycerol 3-phosphate => CMP + pgp16018312Z15Z18Z in the chloroplast. PGPS16018312Z15Z18ZH, encoded by Pren_g08380 or Pren_g07068.
- H2O + pgp16018312Z15Z18Z => 2 H+ + pg16018312Z15Z18Z + Phosphate in the chloroplast. PGPP16018312Z15Z18ZH, encoded by Pren_g01867 and Pren_g00791.
- 2 Reduced ferredoxin [chloroplast] + 2 H+ [cytosol] + O2 [chloroplast] + octadecanoate (n-C18:0) [chloroplast] => ac18119Z [chloroplast] + 2 Oxidized ferredoxin [chloroplast] + 2 H2O [chloroplast]. DESATAC18119Z[h], encoded by Pren_g05528 or Pren_g11208.
- ac18119Z + ATP + CoA => acoa18119Z + AMP + Diphosphate in the chloroplast. AC18119Z_OXIDATION, encoded by Pren_g02054 or Pren_g01346.
- acoa18119Z + Glycerol 3-phosphate => 1octadece(19Z)g3p + CoA in the chloroplast. 1OCTADECE(19Z)G3P_ACYLTRANSFERASE1, encoded by Pren_g04974 or Pren_g07894.
- 1octadece(19Z)g3p + linoleic coenzyme A => 12dgr18119Z1829Z12Zg3p + CoA in the chloroplast. 12DGR18119Z1829Z12ZG3Ph_ACYLTRANSFERASE, encoded by Pren_g00594 or Pren_g01663.
- 12dgr18119Z1829Z12Zg3p + H2O => 12dgr18119Z1829Z12Z + Phosphate in the chloroplast. 12DGR18119Z1829Z12ZG3Ph_PHOSPHATIDATEPHOSPHATASE, encoded by Pren_g08380.
- acoa18119Z [chloroplast] <=> acoa18119Z [cytosol]. ACOA18119Z_TrC, no gene assigned.
- acoa18119Z + Glycerol 3-phosphate => 1octadece(19Z)g3p + CoA in the cytosol. 1OCTADECE(19Z)G3P_ACYLTRANSFERASE, encoded by Pren_g00594 or Pren_g01663.
- 1octadece(19Z)g3p + linoleic coenzyme A => 12dgr18119Z1829Z12Zg3p + CoA in the cytosol. 12DGR18119Z1829Z12ZG3P_ACYLTRANSFERASE, encoded by Pren_g00594 or Pren_g01663.
- 12dgr18119Z1829Z12Zg3p + H2O => 12dgr18119Z1829Z12Z + Phosphate in the cytosol. 12DGR18119Z1829Z12ZG3P_PHOSPHATIDATEPHOSPHATASE, encoded by Pren_g08380.
- 12dgr18119Z1829Z12Z + cdpchol => CMP + H+ + pchol18119Z1829Z12Z in the cytosol. PCHOL18119Z1829Z12Z_SYN, encoded by Pren_g00804 or Pren_g01880.
- 2 H2O + pchol18119Z1829Z12Z => ac18119Z + ac1829Z12Z + D-glyceraldehyde 3-phosphate in the cytosol. PCHOL18119Z1829Z12Z_ACYLHYDROLASE, encoded by Pren_g05409 or Pren_g11327.
- ac18119Z [cytosol] <=> ac18119Z [chloroplast]. AC18119Z_TrH, no gene assigned.
- ac1829Z12Z [cytosol] <=> ac1829Z12Z [chloroplast]. AC1829Z12Z_TrH, no gene assigned.
- ac1829Z12Z + ATP + CoA => AMP + linoleic coenzyme A + Diphosphate in the chloroplast. AC1829Z12Z_OXIDATION, encoded by Pren_g02054 or Pren_g01346.
- 1-hexadecanoyl-sn-glycerol 3-phosphate + linoleic coenzyme A => 12dgr1601829Z12Zg3p + CoA in the chloroplast. 12DGR1601826Z9ZG3Ph_ACYLTRANSFERASE, encoded by Pren_g00594 or Pren_g01663.
- 12dgr1601829Z12Zg3p + H2O => 12dgr1601829Z12Z + Phosphate in the chloroplast. 12DGR1601826Z9ZG3Ph_PHOSPHATIDATEPHOSPHATASE, encoded by Pren_g08380.
- 12dgr1601829Z12Z + cdpea => CMP + pe1601829Z12Z in the chloroplast. ETHAPT1601829Z12Zh, encoded by Pren_g06295.
- 12dgr1601829Z12Z + UDP-galactose => H+ + mgdg1601829Z12Z + UDP in the chloroplast. MGDG1601829Z12Z_SYN, encoded by Pren_g00737.
- mgdg1601829Z12Z + UDP-galactose => dgdg1601829Z12Z + UDP in the chloroplast. DGDG1601829Z12Z_SYN, encoded by Pren_g05426 or Pren_g06195 or Pren_g10304 or Pren_g11310.
- dgdg1601829Z12Z + 2 H2O => ac1829Z12Z + dggl + 2 H+ + Hexadecanoate (n-C16:0) in the chloroplast. MGDG1601829Z12Z, encoded by Pren_g05426 or Pren_g06195 or Pren_g10304 or Pren_g11310.
- 2 Reduced ferredoxin + 2 H+ + Hexadecanoate (n-C16:0) + O2 => ac16112Z + 2 Oxidized ferredoxin + 2 H2O in the chloroplast. DESATAC16112Z[h], encoded by Pren_g03010 or Pren_g06808.
- ac16112Z + ATP + CoA => acoa16112Z + AMP + Diphosphate in the chloroplast. AC16112Z_OXIDATION, encoded by Pren_g02054 or Pren_g01346.
- acoa16112Z + Glycerol 3-phosphate => 1hdece(12Z)g3p + CoA in the chloroplast. 1HDECE(12Z)G3P_ACYLTRANSFERASE1, encoded by Pren_g04974 or Pren_g07894.
- 1hdece(12Z)g3p + alpha-Linolenoyl-CoA => 12dgr16112Z1839Z12Z15Zg3p + CoA in the chloroplast. 12DGR16112Z1839Z12Z15ZG3P_ACYLTRANSFERASE1, encoded by Pren_g04974 or Pren_g07894.
- 12dgr16112Z1839Z12Z15Zg3p + H2O => 12dgr16112Z1839Z12Z15Z + Phosphate in the chloroplast. 12DGR16112Z1839Z12Z15Z_PHOSPHATIDATEPHOSPHATASE1, encoded by Pren_g08380.
- 1hdece(12Z)g3p + alpha-Linolenoyl-CoA => CoA + pa16112Z1839Z12Z15Z in the chloroplast. AGPAT16112Z1839Z12Z15Z[h], encoded by Pren_g10940 or Pren_g08887.
- CTP + pa16112Z1839Z12Z15Z => cdp12dgr16112Z1839Z12Z15Z + Diphosphate in the chloroplast. CDPDAGS16112Z1839Z12Z15Z, encoded by Pren_g08380 or Pren_g07068.
- cdp12dgr16112Z1839Z12Z15Z + pg16112Z1839Z12Z15Z => clpn16112Z1839Z12Z15Z16112Z1839Z12Z15Z + CMP in the chloroplast. CLPN16112Z1839Z12Z15Z16112Z1839Z12Z15Z_SYN, encoded by Pren_g00209.
- clpn16112Z1839Z12Z15Z16112Z1839Z12Z15Z + H2O => pa16112Z1839Z12Z15Z + pg16112Z1839Z12Z15Z in the chloroplast. CLPN16112Z1839Z12Z15Z16112Z1839Z12Z15ZHYDROLASE, encoded by Pren_g05329 or Pren_g11409.
- cdp12dgr16112Z1839Z12Z15Z + Glycerol 3-phosphate => CMP + pgp16112Z1839Z12Z15Z in the chloroplast. PGPS16112Z1839Z12Z15ZH, encoded by Pren_g08380 or Pren_g07068.
- H2O + pgp16112Z1839Z12Z15Z => 2 H+ + pg16112Z1839Z12Z15Z + Phosphate in the chloroplast. PGPP16112Z1839Z12Z15ZH, encoded by Pren_g01867 and Pren_g00791.
- acoa16112Z [chloroplast] <=> acoa16112Z [cytosol]. ACOA16112Z_TrC, no gene assigned.
- ac16112Z [cytosol] <=> ac16112Z [chloroplast]. AC16112Z_TrH, no gene assigned.
- 2 Reduced ferredoxin + 2 H+ + Hexadecanoate (n-C16:0) + O2 => ac16115Z + 2 Oxidized ferredoxin + 2 H2O in the chloroplast. DESATAC16115Z[h], encoded by Pren_g03010 or Pren_g06808.
- ac16115Z + ATP + CoA => acoa16115Z + AMP + Diphosphate in the chloroplast. AC16115Z_OXIDATION, encoded by Pren_g02054 or Pren_g01346.
- acoa16115Z [chloroplast] <=> acoa16115Z [cytosol]. ACOA16115Z_TrC, no gene assigned.
- ac16115Z [cytosol] <=> ac16115Z [chloroplast]. AC16115Z_TrH, no gene assigned.
- 2 Reduced ferredoxin + 2 H+ + Hexadecanoate (n-C16:0) + O2 => ac1616Z + 2 Oxidized ferredoxin + 2 H2O in the chloroplast. DESATAC1616Z[h], encoded by Pren_g03010 or Pren_g06808.
- ac1616Z + ATP + CoA => acoa1616Z + AMP + Diphosphate in the chloroplast. AC1616Z_OXIDATION, encoded by Pren_g02054 or Pren_g01346.
- acoa1616Z + Glycerol 3-phosphate => 1hdece(6Z)g3p + CoA in the chloroplast. 1HDECE(6Z)G3P_ACYLTRANSFERASE1, encoded by Pren_g04974 or Pren_g07894.
- 1hdece(6Z)g3p + alpha-Linolenoyl-CoA => CoA + pa1616Z1839Z12Z15Z in the chloroplast. AGPAT1616Z1839Z12Z15Z[h], encoded by Pren_g10940 or Pren_g08887.
- CTP + pa1616Z1839Z12Z15Z => cdp12dgr1616Z1839Z12Z15Z + Diphosphate in the chloroplast. CDPDAGS1616Z1839Z12Z15Z, encoded by Pren_g08380 or Pren_g07068.
- cdp12dgr1616Z1839Z12Z15Z + pg1616Z1839Z12Z15Z => clpn1616Z1839Z12Z15Z1616Z1839Z12Z15Z + CMP in the chloroplast. CLPN1616Z1839Z12Z15Z1616Z1839Z12Z15Z_SYN, encoded by Pren_g00209.
- clpn1616Z1839Z12Z15Z1616Z1839Z12Z15Z + H2O => pa1616Z1839Z12Z15Z + pg1616Z1839Z12Z15Z in the chloroplast. CLPN1616Z1839Z12Z15Z1616Z1839Z12Z15ZHYDROLASE, encoded by Pren_g05329 or Pren_g11409.
- cdp12dgr1616Z1839Z12Z15Z + Glycerol 3-phosphate => CMP + pgp1616Z1839Z12Z15Z in the chloroplast. PGPS1616Z1839Z12Z15ZH, encoded by Pren_g08380 or Pren_g07068.
- H2O + pgp1616Z1839Z12Z15Z => 2 H+ + pg1616Z1839Z12Z15Z + Phosphate in the chloroplast. PGPP1616Z1839Z12Z15ZH, encoded by Pren_g01867 and Pren_g00791.
- acoa1616Z [chloroplast] <=> acoa1616Z [cytosol]. ACOA1616Z_TrC, no gene assigned.
- acoa1616Z + NADH + O2 => acoa1626Z9Z + 2 H2O + NAD+ in the chloroplast. DESAT1626Z9Z, encoded by Pren_g04655 or Pren_g11096 or Pren_g07576.
- 1-hexadecanoyl-sn-glycerol 3-phosphate + acoa1626Z9Z => 12dgr1601626Z9Zg3p + CoA in the chloroplast. 12dgr1601626Z9Zg3p_ACYLTRANSFERASE1, encoded by Pren_g04974 or Pren_g07894.
- 12dgr1601626Z9Zg3p + H2O => 12dgr1601626Z9Z + Phosphate in the chloroplast. 12dgr1601626Z9Z_PHOSPHATIDATEPHOSPHATASE1, encoded by Pren_g08380.
- 12dgr1601626Z9Z + UDP-galactose => 2 H+ + mgdg1601626Z9Z + UDP in the chloroplast. MGDG1601626Z9Z_SYN, encoded by Pren_g00737.
- mgdg1601626Z9Z + UDP-galactose => dgdg1601626Z9Z + UDP in the chloroplast. DGDG1601626Z9Z_SYN, encoded by Pren_g05426 or Pren_g06195 or Pren_g10304 or Pren_g11310.
- dgdg1601626Z9Z + 2 H2O => ac1626Z9Z + dggl + 2 H+ + Hexadecanoate (n-C16:0) in the chloroplast. MGDG1601626Z9Z, encoded by Pren_g05426 or Pren_g06195 or Pren_g10304 or Pren_g11310.
- ac1626Z9Z + ATP + CoA => acoa1626Z9Z + AMP + Diphosphate in the chloroplast. AC1626Z9Z_OXIDATION, encoded by Pren_g02054 or Pren_g01346.
- 1octadecedi(9Z12Z)g3p + acoa1626Z9Z => 12dgr1829Z12Z1626Z9Zg3p + CoA in the chloroplast. 12dgr1829Z12Z1626Z9Zg3p_ACYLTRANSFERASE1, encoded by Pren_g04974 or Pren_g07894.
- 12dgr1829Z12Z1626Z9Zg3p + H2O => 12dgr1829Z12Z1626Z9Z + Phosphate in the chloroplast. 12dgr1829Z12Z1626Z9Z_PHOSPHATIDATEPHOSPHATASE1, encoded by Pren_g08380.
- 12dgr1829Z12Z1626Z9Z + UDP-galactose => 2 H+ + mgdg1829Z12Z1626Z9Z + UDP in the chloroplast. MGDG1829Z12Z1626Z9Z_SYN, encoded by Pren_g00737.
- mgdg1829Z12Z1626Z9Z + UDP-galactose => dgdg1829Z12Z1626Z9Z + UDP in the chloroplast. DGDG1829Z12Z1626Z9Z_SYN, encoded by Pren_g05426 or Pren_g06195 or Pren_g10304 or Pren_g11310.
- dgdg1829Z12Z1626Z9Z + 2 H2O => ac1626Z9Z + ac1829Z12Z + dggl + 2 H+ in the chloroplast. MGDG1829Z12Z1626Z9Z, encoded by Pren_g05426 or Pren_g06195 or Pren_g10304 or Pren_g11310.
- ac1626Z9Z + 2 Reduced ferredoxin + 2 H+ + O2 => ac1636Z9Z12Z + 2 Oxidized ferredoxin + 2 H2O in the chloroplast. DESATAC1636Z9Z12Z[h], encoded by Pren_g03010 or Pren_g06808.
- ac1636Z9Z12Z + ATP + CoA => acoa1636Z9Z12Z + AMP + Diphosphate in the chloroplast. AC1636Z9Z12Z_OXIDATION, encoded by Pren_g02054 or Pren_g01346.
- 1-hexadecanoyl-sn-glycerol 3-phosphate + acoa1636Z9Z12Z => 12dgr1601636Z9Z12Zg3p + CoA in the chloroplast. 12dgr1601636Z9Z12Zg3p_ACYLTRANSFERASE1, encoded by Pren_g04974 or Pren_g07894.
- 12dgr1601636Z9Z12Zg3p + H2O => 12dgr1601636Z9Z12Z + Phosphate in the chloroplast. 12dgr1601636Z9Z12Z_PHOSPHATIDATEPHOSPHATASE1, encoded by Pren_g08380.
- 12dgr1601636Z9Z12Z + UDP-galactose => 2 H+ + mgdg1601636Z9Z12Z + UDP in the chloroplast. MGDG1601636Z9Z12Z_SYN, encoded by Pren_g00737.
- mgdg1601636Z9Z12Z + UDP-galactose => dgdg1601636Z9Z12Z + UDP in the chloroplast. DGDG1601636Z9Z12Z_SYN, encoded by Pren_g05426 or Pren_g06195 or Pren_g10304 or Pren_g11310.
- dgdg1601636Z9Z12Z + 2 H2O => ac1636Z9Z12Z + dggl + 2 H+ + Hexadecanoate (n-C16:0) in the chloroplast. MGDG1601636Z9Z12Z, encoded by Pren_g05426 or Pren_g06195 or Pren_g10304 or Pren_g11310.
- 2 Reduced ferredoxin + 2 H+ + Hexadecanoate (n-C16:0) + O2 => ac1619Z + 2 Oxidized ferredoxin + 2 H2O in the chloroplast. DESATAC1619Z[h], encoded by Pren_g03010 or Pren_g06808.
- ac1619Z + ATP + CoA => acoa1619Z + AMP + Diphosphate in the chloroplast. AC1619Z_OXIDATION, encoded by Pren_g02054 or Pren_g01346.
- 1hdece(9Z)g3p + acoa1619Z => 12dgr1619Z1619Zg3p + CoA in the chloroplast. 12DGR1619Z1619ZG3P_ACYLTRANSFERASE1, encoded by Pren_g04974 or Pren_g07894.
- 12dgr1619Z1619Zg3p + H2O => 12dgr1619Z1619Z + Phosphate in the chloroplast. 12DGR1619Z1619Z_PHOSPHATIDATEPHOSPHATASE1, encoded by Pren_g08380.
- 12dgr1619Z1619Z + acoa2046Z9Z12Z15Z => CoA + Triacylglycerol (16:1(9Z)/16:1(9Z)/20:4(6Z9Z12Z15Z)) in the chloroplast. TG1619Z1619Z2046Z9Z12Z15Z, encoded by Pren_g03772 or Pren_g12060.
- acoa1619Z + Glycerol 3-phosphate => 1hdece(9Z)g3p + CoA in the chloroplast. 1HDECE(9Z)G3P_ACYLTRANSFERASE1, encoded by Pren_g04974 or Pren_g07894.
- 1hdece(9Z)g3p + alpha-Linolenoyl-CoA => 12dgr1616Z1839Z12Z15Zg3p + CoA in the chloroplast. 12DGR1616Z1839Z12Z15ZG3P_ACYLTRANSFERASE1, encoded by Pren_g04974 or Pren_g07894.
- 12dgr1616Z1839Z12Z15Zg3p + H2O => 12dgr1616Z1839Z12Z15Z + Phosphate in the chloroplast. 12DGR1616Z1839Z12Z15Z_PHOSPHATIDATEPHOSPHATASE1, encoded by Pren_g08380.
- 1hdece(9Z)g3p + acoa1123Z6Z => 12dgr1619Z1123Z6Zg3p + CoA in the chloroplast. 12DGR1619Z1123Z6ZG3P_ACYLTRANSFERASE1, encoded by Pren_g04974 or Pren_g07894.
- 12dgr1619Z1123Z6Zg3p + H2O => 12dgr1619Z1123Z6Z + Phosphate in the chloroplast. 12DGR1619Z1123Z6Z_PHOSPHATIDATEPHOSPHATASE1, encoded by Pren_g08380.
- 12dgr1619Z1123Z6Z + nondcoa => CoA + Triacylglycerol (16:1(9Z)/11:2(3Z6Z)/19:0)) in the chloroplast. TG1619Z1123Z6Z190, encoded by Pren_g03772 or Pren_g12060.
- 12dgr1619Z1123Z6Z + docoscoa => CoA + Triacylglycerol (16:1(9Z)/11:2(3Z6Z)/22:0)) in the chloroplast. TG1619Z1123Z6Z220, encoded by Pren_g03772 or Pren_g12060.
- 1hdece(9Z)g3p + acoa1819Z => 12dgr1619Z1819Zg3p + CoA in the chloroplast. 12DGR1619Z1819ZG3P_ACYLTRANSFERASE1, encoded by Pren_g04974 or Pren_g07894.
- 12dgr1619Z1819Zg3p + H2O => 12dgr1619Z1819Z + Phosphate in the chloroplast. 12DGR1619Z1819Z_PHOSPHATIDATEPHOSPHATASE1, encoded by Pren_g08380.
- 1hdece(9Z)g3p + linoleic coenzyme A => 12dgr1619Z1829Z12Zg3p + CoA in the chloroplast. 12dgr1619Z1829Z12Zg3p_ACYLTRANSFERASE1, encoded by Pren_g04974 or Pren_g07894.
- 12dgr1619Z1829Z12Zg3p + H2O => 12dgr1619Z1829Z12Z + Phosphate in the chloroplast. 12dgr1619Z1829Z12Z_PHOSPHATIDATEPHOSPHATASE1, encoded by Pren_g08380.